adenine and adenosine salvage III in an organism or community that the file does not name
Subsystem of MGYG000315127.gff (ParkinsonLab/ChickenGIT_modeling), a genome-scale metabolic model of an organism or community that the file does not name. It holds 20 reactions and 3 genes.

- H2O + H+ + Adenosine -> NH3 + Inosine in the cytosol. Adenosine aminohydrolase (EC 3.5.4.4), encoded by MGYG000315127_44_5535_4612. KEGG R01560; MetaNetX MNXR95432.
- Phosphate + Inosine <-> Ribose 1-phosphate + HYXN in the cytosol. inosine:phosphate alpha-D-ribosyltransferase (EC 2.4.2.1), encoded by MGYG000315127_54_3338_2640. KEGG R01863; MetaNetX MNXR103347.
- PRPP + HYXN -> PPi + H+ + IMP in the cytosol. IMP:diphosphate phospho-D-ribosyltransferase (EC 2.4.2.8), no gene assigned. KEGG R01132; MetaNetX MNXR100752.
- Phosphate + Deoxyinosine <-> HYXN + deoxyribose-1-phosphate in the cytosol. Deoxyinosine:orthophosphate ribosyltransferase (EC 2.4.2.2, 2.4.2.4), encoded by MGYG000315127_21_5260_4088 or MGYG000315127_54_3338_2640. KEGG R02748; MetaNetX MNXR103348.
- Phosphate + Deoxyguanosine <-> Guanine + deoxyribose-1-phosphate in the cytosol. Deoxyguanosine:orthophosphate ribosyltransferase (EC 2.4.2.2, 2.4.2.4), encoded by MGYG000315127_21_5260_4088 or MGYG000315127_54_3338_2640. KEGG R01969; MetaNetX MNXR103346.
- PRPP + Guanine -> PPi + H+ + GMP in the cytosol. GMP:diphosphate 5-phospho-alpha-D-ribosyltransferase (EC 2.4.2.8), no gene assigned. KEGG R01229; MetaNetX MNXR100409.
- Phosphate + Guanosine <-> Ribose 1-phosphate + Guanine in the cytosol. guanosine:phosphate alpha-D-ribosyltransferase (EC 2.4.2.1), encoded by MGYG000315127_54_3338_2640. KEGG R02147; MetaNetX MNXR103345.
- Phosphate + Adenosine <-> Adenine + Ribose 1-phosphate in the cytosol. Adenosine:phosphate alpha-D-ribosyltransferase (EC 2.4.2.1), encoded by MGYG000315127_54_3338_2640. KEGG R01561; MetaNetX MNXR103343.
- PRPP + Adenine -> PPi + H+ + AMP in the cytosol. AMP:diphosphate phospho-D-ribosyltransferase (EC 2.4.2.8), no gene assigned. KEGG R00190; MetaNetX MNXR95482.
- Phosphate + Deoxyadenosine <-> Adenine + deoxyribose-1-phosphate in the cytosol. Deoxyadenosine:orthophosphate ribosyltransferase (EC 2.4.2.1), encoded by MGYG000315127_54_3338_2640. KEGG R02557; MetaNetX MNXR103344.
- Phosphate + Deoxyuridine <-> Uracil + deoxyribose-1-phosphate in the cytosol. deoxyuridine:orthophosphate 2-deoxy-D-ribosyltransferase (EC 2.4.2.2, 2.4.2.4), encoded by MGYG000315127_21_5260_4088 or MGYG000315127_54_3338_2640. KEGG R02484; MetaNetX MNXR97818.
- Phosphate + Nebularine <-> Ribose 1-phosphate + Purine in the cytosol. purine-nucleoside:phosphate ribosyltransferase (EC 2.4.2.1), encoded by MGYG000315127_54_3338_2640. KEGG R08368; MetaNetX MNXR103350.
- Phosphate + N-Ribosylnicotinamide -> H+ + Ribose 1-phosphate + Nicotinamide in the cytosol. N-Ribosylnicotinamide:orthophosphate ribosyltransferase (EC 2.4.2.1), encoded by MGYG000315127_54_3338_2640. KEGG R02294; MetaNetX MNXR103048.
- Phosphate + Nicotinate D-ribonucleoside -> H+ + Ribose 1-phosphate + Niacin in the cytosol. Nicotinate D-ribonucleoside:orthophosphate ribosyltransferase (EC 2.4.2.1), encoded by MGYG000315127_54_3338_2640. KEGG R02295; MetaNetX MNXR102011.
- Phosphate + Xanthosine -> Ribose 1-phosphate + XAN in the cytosol. Xanthosine:orthophosphate ribosyltransferase (EC 2.4.2.1), encoded by MGYG000315127_54_3338_2640. KEGG R02297; MetaNetX MNXR103349.
- PRPP + XAN -> PPi + H+ + XMP in the cytosol. XMP:pyrophosphate phosphoribosyltransferase (EC 2.4.2.8), no gene assigned. KEGG R02142; MetaNetX MNXR105243.
- H2O + H+ + Deoxyadenosine -> NH3 + Deoxyinosine in the cytosol. Deoxyadenosine aminohydrolase (EC 3.5.4.4), encoded by MGYG000315127_44_5535_4612. KEGG R02556; MetaNetX MNXR97076.
- PRPP + Mercaptopurine <-> PPi + 6-Thioinosine 5'-monophosphate in the cytosol. 6-thioinosine 5'-monophosphate:diphosphate phospho-D-ribosyltransferase (EC 2.4.2.8), no gene assigned. KEGG R08237; MetaNetX MNXR95099.
- PRPP + 6-Methylmercaptopurine -> PPi + 6-Methylthioinosine-5'-monophosphate in the cytosol. 6-methylthiopurine 5'-monophosphate ribonucleotide:diphosphate phospho-D-ribosyltransferase (EC 2.4.2.8), no gene assigned. KEGG R08238; MetaNetX MNXR111796.
- PRPP + Thioguanine <-> PPi + 6-Thioguanosine monophosphate in the cytosol. 6-thioguanosine monophosphate:diphosphate phospho-D-ribosyltransferase (EC 2.4.2.8), no gene assigned. KEGG R08245; MetaNetX MNXR104799.

Genes: MGYG000315127_44_5535_4612, MGYG000315127_54_3338_2640, MGYG000315127_21_5260_4088